Model Exported from COBRA Toolbox (hongzhonglu/yeast_GEM_multi_omics_analysis): Riboflavin metabolism
Organism: Saccharomyces cerevisiae S288C
12 reactions and 13 genes.

reaction | equation | compartment | EC | gene rule | PMID
r_0038: 3,4-dihydroxy-2-butanone-4-phosphate synthase | D-ribulose 5-phosphate → 2-hydroxy-3-oxobutyl phosphate + formate + H+ | cytoplasm | - | RIB3 [YDR487C] | -
r_0967: riboflavin synthase | 2-hydroxy-3-oxobutyl phosphate + 5-amino-6-(D-ribitylamino)uracil → 6,7-dimethyl-8-(1-D-ribityl)lumazine + H+ + 2 H2O + phosphate | cytoplasm | - | RIB4 [YOL143C] | -
r_0968: riboflavin synthase | 2 6,7-dimethyl-8-(1-D-ribityl)lumazine + H+ → 5-amino-6-(D-ribitylamino)uracil + riboflavin | cytoplasm | - | RIB5 [YBR256C] | -
r_0965: riboflavin kinase | ATP + riboflavin → ADP + FMN + H+ | cytoplasm | - | FMN1 [YDR236C] | -
r_0440: FMN adenylyltransferase | ATP + FMN + H+ → diphosphate + FAD | cytoplasm | - | FAD1 [YDL045C] | -
r_4216: riboflavin-5-phosphate phosphohydrolase | FMN + H2O ⇌ phosphate + riboflavin | cytoplasm | - | DIA3 [YDL024C] | -
r_0116: acid phosphatase (secreted) | FMN + H2O → phosphate + riboflavin | cytoplasm | - | PHO5 [YBR093C] or PHO11 [YAR071W] or PHO3 [YBR092C] or PHO12 [YHR215W] | -
r_0525: GTP cyclohydrolase II | GTP + 3 H2O → 2,5-diamino-4-hydroxy-6-(5-phosphoribosylamino)pyrimidine + diphosphate + formate + 2 H+ | cytoplasm | - | RIB1 [YBL033C] | -
r_0015: 2,5-diamino-6-ribosylamino-4(3H)-pyrimidinone 5'-phosphate reductase (NADPH) | 2,5-diamino-4-hydroxy-6-(5-phosphoribosylamino)pyrimidine + H+ + NADPH → 2,5-diamino-6-(5-phosphono)ribitylamino-4(3H)-pyrimidinone + NADP(+) | cytoplasm | - | RIB7 [YBR153W] | -
r_0014: 2,5-diamino-6-ribitylamino-4(3H)-pyrimidinone 5'-phosphate deaminase | 2,5-diamino-6-(5-phosphono)ribitylamino-4(3H)-pyrimidinone + H+ + H2O → 5-amino-6-(5-phosphoribitylamino)uracil + ammonium | cytoplasm | - | RIB2 [YOL066C] | -
r_2030: pyrimidine phosphatase | 5-amino-6-(5-phosphoribitylamino)uracil + H2O → 5-amino-6-(D-ribitylamino)uracil + phosphate | cytoplasm | - | - | -
r_0966: riboflavin kinase | ATP + riboflavin → ADP + FMN + H+ | cytoplasm | - | FMN1 [YDR236C] | -